1965571.0 (lanl/friendlyNets): Purine metabolism
Organism: Erysipelatoclostridium sp. An173
49 reactions and 37 genes.
The model file names no subsystems; reactions are grouped by the subsystem or pathway that their identifiers have in BiGG, VMH, KEGG or MetaCyc, so a group may be only a fragment of its pathway.

1. inosine:phosphate alpha-D-ribosyltransferase (rxn01358_c0), EC 2.4.2.1, 2.4.2.15
   Phosphate + Inosine <-> Ribose 1-phosphate + HYXN  (cytosol)
   Genes: WP_087373824.1 or WP_087372303.1

2. IMP:diphosphate phospho-D-ribosyltransferase (rxn00836_c0), EC 2.4.2.8
   PRPP + HYXN -> PPi + H+ + IMP  (cytosol)
   Genes: WP_239404264.1

3. IMP:L-aspartate ligase (GDP-forming) (rxn00838_c0), EC 6.3.4.4
   GTP + L-Aspartate + IMP -> Phosphate + GDP + 2 H+ + Adenylosuccinate  (cytosol)
   Genes: WP_087373190.1

4. N6-(1,2-dicarboxyethyl)AMP AMP-lyase (fumarate-forming) (rxn00800_c0), EC 4.3.2.2
   Adenylosuccinate <-> AMP + Fumarate  (cytosol)
   Genes: WP_087371968.1 or WP_087371968.1

5. 1-(5'-Phosphoribosyl)-5-amino-4-(N-succinocarboxamide)-imidazole AMP-lyase (rxn03136_c0), EC 4.3.2.2
   SAICAR <-> H+ + Fumarate + AICAR  (cytosol)
   Genes: WP_087371968.1

6. 1-(5'-Phosphoribosyl)-5-amino-4-imidazolecarboxamide:pyrophosphate phosphoribosyltransferase (rxn03039_c0), EC 2.4.2.7
   AICAR + PPi + H+ <-> 5-Amino-4-imidazolecarboxyamide + PRPP  (cytosol)
   Genes: WP_087298416.1

7. AMP:diphosphate phospho-D-ribosyltransferase (rxn00139_c0), EC 2.4.2.7, 2.4.2.8
   PRPP + Adenine -> PPi + AMP + H+  (cytosol)
   Genes: WP_087298416.1

8. 5-phosphoribosylamine:diphosphate phospho-alpha-D-ribosyltransferase (glutamate-amidating) (rxn00790_c0), EC 2.4.2.14
   H2O + L-Glutamine + PRPP -> 5-Phosphoribosylamine + PPi + L-Glutamate + H+  (cytosol)
   Genes: WP_087374681.1 or WP_087370433.1

9. 5-Phospho-D-ribosylamine:glycine ligase (ADP-forming) (rxn02895_c0), EC 6.3.4.13
   ATP + Glycine + 5-Phosphoribosylamine -> ADP + Phosphate + H+ + GAR  (cytosol)
   Genes: WP_087371963.1

10. 10-Formyltetrahydrofolate:5'-phosphoribosylglycinamide formyltransferase (rxn03004_c0), EC 2.1.2.2
   10-Formyltetrahydrofolate + GAR <-> H+ + Tetrahydrofolate + N-Formyl-GAR  (cytosol)
   Genes: WP_087299640.1

11. 10-Formyltetrahydrofolate:5'-phosphoribosyl-5-amino-4-imidazolecarboxamide formyltransferase (rxn03137_c0), EC 2.1.2.3
   10-Formyltetrahydrofolate + AICAR <-> Tetrahydrofolate + FAICAR  (cytosol)
   Genes: WP_087299642.1

12. IMP 1,2-hydrolase (decyclizing) (rxn00832_c0), EC 2.1.2.3, 3.5.4.10
   H2O + IMP <-> FAICAR  (cytosol)
   Genes: WP_087299642.1

13. 5'-Phosphoribosylformylglycinamide:L-glutamine amido-ligase (ADP-forming) (rxn03084_c0), EC 6.3.5.3
   H2O + ATP + L-Glutamine + N-Formyl-GAR -> ADP + Phosphate + L-Glutamate + H+ + 5'-Phosphoribosylformylglycinamidine  (cytosol)
   Genes: WP_087371965.1 and WP_087371965.1

14. 2-(Formamido)-N1-(5-phosphoribosyl)acetamidine cyclo-ligase (ADP-forming) (rxn02937_c0), EC 6.3.3.1
   5'-Phosphoribosylformylglycinamidine + ATP -> AIR + ADP + Phosphate + H+  (cytosol)
   Genes: WP_087371960.1

15. GMP:diphosphate 5-phospho-alpha-D-ribosyltransferase (rxn00915_c0), EC 2.4.2.22, 2.4.2.7, 2.4.2.8
   PRPP + Guanine -> PPi + H+ + GMP  (cytosol)
   Genes: WP_239404264.1

16. ATP:GMP phosphotransferase (rxn00239_c0), EC 2.7.4.8
   ATP + H+ + GMP <-> ADP + GDP  (cytosol)
   Genes: WP_087298995.1

17. XMP:pyrophosphate phosphoribosyltransferase (rxn01544_c0), EC 2.4.2.22, 2.4.2.8
   PRPP + XAN -> PPi + H+ + XMP  (cytosol)
   Genes: WP_087370519.1

18. Xanthosine-5'-phosphate:L-glutamine amido-ligase (AMP-forming) (rxn00917_c0), EC 6.3.5.2
   H2O + ATP + L-Glutamine + XMP -> GMP + PPi + AMP + L-Glutamate + 3 H+  (cytosol)
   Genes: WP_087373193.1 or WP_087373193.1

19. IMP:NAD+ oxidoreductase (rxn00834_c0), EC 1.1.1.205
   H2O + NAD + IMP <-> NADH + H+ + XMP  (cytosol)
   Genes: WP_087301007.1

20. Deoxyinosine:orthophosphate ribosyltransferase (rxn01985_c0), EC 2.4.2.1, 2.4.2.4
   Deoxyinosine + Phosphate <-> HYXN + deoxyribose-1-phosphate  (cytosol)
   Genes: WP_087373824.1 or WP_087372303.1

21. Deoxyadenosine:orthophosphate ribosyltransferase (rxn01859_c0), EC 2.4.2.1
   Deoxyadenosine + Phosphate <-> Adenine + deoxyribose-1-phosphate  (cytosol)
   Genes: WP_087373824.1 or WP_087372303.1

22. Adenosine:phosphate alpha-D-ribosyltransferase (rxn01138_c0), EC 2.4.2.1
   Adenosine + Phosphate <-> Adenine + Ribose 1-phosphate  (cytosol)
   Genes: WP_087373824.1 or WP_087372303.1

23. guanosine:phosphate alpha-D-ribosyltransferase (rxn01548_c0), EC 2.4.2.1, 2.4.2.15
   Guanosine + Phosphate <-> Guanine + Ribose 1-phosphate  (cytosol)
   Genes: WP_087373824.1 or WP_087372303.1

24. Deoxyguanosine:orthophosphate ribosyltransferase (rxn01446_c0), EC 2.4.2.1, 2.4.2.4
   Phosphate + Deoxyguanosine <-> Guanine + deoxyribose-1-phosphate  (cytosol)
   Genes: WP_087373824.1 or WP_087372303.1

25. Xanthosine:orthophosphate ribosyltransferase (rxn01649_c0), EC 2.4.2.-, 2.4.2.1
   Xanthosine + Phosphate <-> XAN + Ribose 1-phosphate  (cytosol)
   Genes: WP_087373824.1 or WP_087372303.1

26. XTP pyrophosphohydrolase (rxn01962_c0), EC 3.6.1.-, 3.6.1.19, 3.6.1.66
   XTP + H2O -> XMP + PPi + 2 H+  (cytosol)
   Genes: WP_087302905.1

27. guanosine-3',5'-bis(diphosphate) 3'-diphosphohydrolase (rxn00242_c0), EC 3.1.7.2
   Guanosine 3',5'-bis(diphosphate) + H2O -> GDP + PPi  (cytosol)
   Genes: WP_087370571.1

28. Inosine 5'-triphosphate pyrophosphohydrolase (rxn00514_c0), EC 3.6.1.-, 3.6.1.19, 3.6.1.8
   ITP + H2O -> PPi + 2 H+ + IMP  (cytosol)
   Genes: WP_087302905.1

29. ATP:AMP phosphotransferase (rxn00097_c0), EC 2.7.4.3
   ATP + AMP + H+ <-> 2 ADP  (cytosol)
   Genes: WP_087374111.1

30. 2'-Deoxyguanosine 5'-triphosphate:oxydized-thioredoxin 2'-oxidoreductase (rxn05234_c0), EC 1.17.4.2
   GTP + trdrd -> H2O + dGTP + trdox  (cytosol)
   Genes: WP_087298654.1 or WP_087300121.1 or WP_087372275.1

31. dGTP:pyruvate 2-O-phosphotransferase (rxn01354_c0), EC 2.7.1.40
   dGTP + Pyruvate <-> dGDP + Phosphoenolpyruvate + H+  (cytosol)
   Genes: WP_087302254.1 or WP_087372160.1

32. dATP:pyruvate 2-O-phosphotransferase (rxn00840_c0), EC 2.7.1.40
   Pyruvate + dATP <-> Phosphoenolpyruvate + H+ + dADP  (cytosol)
   Genes: WP_087302254.1 or WP_087372160.1

33. ATP:dAMP phosphotransferase (rxn01127_c0), EC 2.7.4.11, 2.7.4.3
   dAMP + ATP + H+ <-> ADP + dADP  (cytosol)
   Genes: WP_087374111.1

34. ATP:(d)GMP phosphotransferase (rxn01509_c0), EC 2.7.4.12, 2.7.4.8
   dGMP + ATP + H+ <-> ADP + dGDP  (cytosol)
   Genes: WP_087298995.1

35. dGTP triphosphohydrolase (rxn01352_c0), EC 3.1.5.1
   H2O + dGTP <-> Deoxyguanosine + Triphosphate  (cytosol)
   Genes: WP_239404316.1 or WP_087373235.1 or WP_087373240.1

36. 5-carboxyamino-1-(5-phospho-D-ribosyl)imidazole carboxymutase (rxn05115_c0), EC 5.4.99.18
   5-phosphoribosyl-5-carboxyaminoimidazole <-> 5'-Phosphoribosyl-4-carboxy-5-aminoimidazole  (cytosol)
   Genes: WP_087299634.1

37. 1-(5-Phosphoribosyl)-5-amino-4-carboxyimidazole:L-aspartate ligase (ADP-forming) (rxn03147_c0), EC 6.3.2.6
   5'-Phosphoribosyl-4-carboxy-5-aminoimidazole + ATP + L-Aspartate -> SAICAR + ADP + Phosphate + H+  (cytosol)
   Genes: WP_087299636.1

38. ADPribose ribophosphohydrolase (rxn00775_c0), EC 3.6.1.-, 3.6.1.13, 3.6.1.21
   ADPribose + H2O -> AMP + 2 H+ + ribose-5-phosphate  (cytosol)
   Genes: WP_087374723.1

39. 2'-Deoxyadenosine 5'-diphosphate:oxidized-thioredoxin 2'-oxidoreductase (rxn05231_c0), EC 1.17.4.1
   ADP + trdrd -> H2O + dADP + trdox  (cytosol)
   Genes: WP_087371953.1

40. GTP:pyruvate 2-O-phosphotransferase (rxn00304_c0), EC 2.7.1.40
   Pyruvate + GTP -> GDP + Phosphoenolpyruvate + H+  (cytosol)
   Genes: WP_087302254.1 or WP_087372160.1

41. ATP:GTP 3'-diphosphotransferase (rxn00303_c0), EC 2.7.6.5
   ATP + GTP -> Guanosine 5'-triphosphate,3'-diphosphate + AMP + 2 H+  (cytosol)
   Genes: WP_087370941.1 or WP_087371096.1 or WP_087370571.1

42. ATP diphosphate-lyase (cyclizing; 3',5'-cyclic-AMP-forming) (rxn00065_c0), EC 4.6.1.1
   ATP -> cAMP + PPi + H+  (cytosol)
   Genes: WP_087371262.1

43. GTP phosphohydrolase (vesicle-releasing) (rxn00241_c0), EC 3.6.1.15, 3.6.1.5, 3.6.5.1
   H2O + GTP -> Phosphate + GDP + H+  (cytosol)
   Genes: WP_087298975.1

44. 2'-Deoxyguanosine 5'-diphosphate:oxidized-thioredoxin 2'-oxidoreductase (rxn05233_c0), EC 1.17.4.1
   GDP + trdrd -> H2O + dGDP + trdox  (cytosol)
   Genes: WP_087371953.1 or WP_087301911.1

45. 2'-Deoxyinosine-5'-triphosphate pyrophosphohydrolase (rxn02518_c0), EC 3.6.1.-, 3.6.1.19
   dITP + H2O -> dIMP + PPi + 2 H+  (cytosol)
   Genes: WP_087302905.1

46. 2'-Deoxyadenosine 5'-triphosphate:oxydized-thioredoxin 2'-oxidoreductase (rxn05232_c0), EC 1.17.4.2
   ATP + trdrd -> H2O + dATP + trdox  (cytosol)
   Genes: WP_087298654.1 or WP_087300121.1 or WP_087372275.1

47. rxn04457 (rxn04457_c0)
   5-Hydroxy-2-oxo-4-ureido-2,5-dihydro-1H-imidazole-5-carboxylate -> (R)-Allantoin + CO2  (cytosol)

48. ATP:GDP phosphotransferase (rxn00237_c0), EC 2.7.4.6
   ATP + GDP -> ADP + GTP  (cytosol)

49. Urea amidohydrolase (rxn00101_c0), EC 3.5.1.5
   H2O + 2 H+ + Urea -> CO2 + 2 NH3  (cytosol)